Xenobiotics metabolism in Enterococcus faecalis OG1X
Subsystem of AGORA2 Enterococcus faecalis OG1X, a genome-scale metabolic model of Enterococcus faecalis OG1X, version 2.01. It holds 34 reactions and 30 genes.

reaction | equation | compartment | EC | gene rule | PMID
AIZLCS: 5-Amino-4-imidazole carboxylate synthase | 5-Aminoimidazole + CO2 <=> 4-Amino-5-imidazolecarboxylic acid + H+ | cytosol | - | WP_002413445.1 | -
APOR: alcophosphamide:NAD+ oxidoreductase | Aldophosphamide + H+ + NADH <=> Alcophosphamide + NAD+ | cytosol | - | WP_002382342.1 or WP_002413867.1 or OG1X_RS07995 or OG1X_RS14280 or OG1X_RS13265 or WP_002359028.1 | -
CBZALDDH: 2-carboxybenzaldehyde dehydrogenase | H2O + NAD+ + o-Formylbenzoic acid <=> 2 H+ + NADH + Phthalate | cytosol | - | WP_002381968.1 or OG1X_RS05325 | -
CHMSADC: 3-Carboxy-2-hydroxymuconate semialdehyde decarboxylase | 2-Hydroxymuconate semialdehyde + CO2 <=> 3-Carboxy-2-hydroxymuconate semialdehyde + H+ | cytosol | - | WP_002413445.1 | -
CIAH: cyclic-imide amidohydrolase (decyclicizing) | H2O + 2,5-Pyrroledione <=> H+ + Maleamate | cytosol | - | OG1X_RS03825 or WP_002413279.1 | -
CLPMC: Bis(4-chlorophenyl)methane carboxylase | Bis(4-chlorophenyl)methane + CO2 <=> Bis(4-chlorophenyl)acetate + H+ | cytosol | - | WP_002413445.1 | -
CLPOR: cis-3-Chloro-2-propene-1-ol:NAD+ oxidoreductase | cis-3-Chloro-2-propene-1-ol + NAD+ <=> cis-3-Chloroallyl aldehyde + H+ + NADH | cytosol | - | WP_002413867.1 or OG1X_RS07995 or OG1X_RS14280 or WP_002382342.1 or OG1X_RS13265 or WP_002359028.1 | -
CMZNH: Cyromazine hydrolase | Cyclopropylmelamine + H2O + H+ <=> N-Cyclopropylammeline + Ammonium | cytosol | - | OG1X_RS06170 | -
CPAMLNH: N-Cyclopropylammeline Hydrolase | N-Cyclopropylammeline + H2O + H+ <=> N-Cyclopropylammelide + Ammonium | cytosol | - | OG1X_RS06170 | -
CPALDH: N-Cyclopropylammelide Hydrolase | N-Cyclopropylammelide + H2O + H+ <=> Cyanuric acid + Cyclopropylamine | cytosol | - | OG1X_RS06170 | -
DCMTHCL: Dichloromethane chloride-lyase (chloride-hydrolysing) | Dichloromethane + H2O <=> 2 Hydrochloric Acid + formaldehyde | cytosol | - | OG1X_RS06520 | -
FALDOR: formaldehyde:NAD+ oxidoreductase (mycothiol-formylating) | formaldehyde + Mycothiol + NAD+ <=> H+ + NADH + S-Formylmycothiol | cytosol | - | WP_002381968.1 or OG1X_RS05325 | -
DOFCAH: 5-deoxy-5-fluorocytidine aminohydrolase | 5-Deoxy-5-fluorocytidine + H2O + H+ <=> 5-Deoxy-5-fluorouridine + Ammonium | cytosol | - | OG1X_RS08400 | -
FASPH: N-Formimino-L-aspartate hydroxylase | N-Formimino-L-aspartate <=> H2O + Imidazolone acetate | cytosol | - | OG1X_RS06360 or OG1X_RS12880 | -
FASPIH: N-Formimino-L-aspartate iminohydrolase | H2O + N-Formimino-L-aspartate <=> N-Formyl-L-aspartate + Ammonium | cytosol | - | OG1X_RS12815 | -
FUMNPRT: 5-fluorouridine monophosphate:diphosphate phospho-alpha-D-ribosyl-transferase | 5-Fluorouracil + H+ + 5-Phospho-alpha-D-ribose 1-diphosphate <=> 5-Fluorouridine monophosphate + Diphosphate | cytosol | - | OG1X_RS14480 or WP_002385863.1 | -
HBPSSH: 2-hydroxybiphenyl-2-sulfinate sulfohydrolase | H2O + 2-(2-Hydroxyphenyl)benzenesulfinate <=> 2-Hydroxybiphenyl + H+ + Sulfite | cytosol | - | WP_002413945.1 | -
HCHAH: 2-Hydroxy-cyclohexan-1-one amidohydrolase | epsilon-Caprolactam + H2O <=> 6-Aminohexanoate | cytosol | - | OG1X_RS06360 or OG1X_RS12880 | -
HIPDC: 2-Hydroxyisophthalate Decarboxylase | H+ + 2-Hydroxy-1,3-benzenedicarboxylic acid <=> CO2 + Salicylic acid, o-Hydroxybenzoic acid | cytosol | - | WP_002413445.1 | -
HMR_7005: 1, 2-Dihydronaphthalene-1, 2-Diol Dehydrogenase | 1,2-Dihydronaphthalene-1,2-Diol + NADP+ => Naphthalene-1,2-Diol + H+ + NADPH | cytosol | 1.3.1.20 | WP_002413604.1 | -
HMR_7038: Trichloroethanol:NAD+ Oxidoreductase | Chloral Hydrate + H+ + NADH => Trichloroethanol + H2O + NAD+ | cytosol | 1.1.1.1 | OG1X_RS14280 or OG1X_RS07995 or WP_002413867.1 or WP_002382342.1 or WP_002359028.1 or OG1X_RS13265 | -
HMSALDOR: 4-Hydroxymethylsalicylaldehyde: NAD+ Oxidoreductase | 2-Hydroxy-4-hydroxymethyl-benzaldehyde + H2O + NAD+ <=> 4-Hydroxymethylsalicylate + 2 H+ + NADH | cytosol | - | WP_002381968.1 or OG1X_RS05325 | -
HNALDOR: 1-Hydroxy-2-naphthaldehyde: NAD+ Oxidoreductase | 1-Hydroxy-2-naphthaldehyde + H2O + NAD+ <=> 1-Hydroxy-2-naphthoate + 2 H+ + NADH | cytosol | - | OG1X_RS05325 or WP_002381968.1 | -
HPTHOOR: 4-hydroxy-5-phenyltetrahydro-1,3-oxazin-2-one:NAD+ oxidoreductase | 4-Hydroxy-5-phenyltetrahydro-1,3-oxazin-2-one + NAD+ <=> 5-Phenyl-1,3-oxazinane-2,4-dione + H+ + NADH | cytosol | - | WP_002359028.1 or OG1X_RS13265 or OG1X_RS14280 or OG1X_RS07995 or WP_002413867.1 or WP_002382342.1 | -
MDOCPPT: ATP:5-methyldeoxycytidine-5-phosphate phosphotransferase | ATP + Deoxy-5-methylcytidylate <=> 5-Methyldeoxycytidine diphosphate + ADP | cytosol | - | WP_002356761.1 | -
MSALDOR: 3-Methylsalicylaldehyde: NAD+ Oxidoreductase | H2O + 2-Hydroxy-3-methylbenzaldehyde + NAD+ <=> 3-Methylsalicylate + 2 H+ + NADH | cytosol | - | WP_002381968.1 or OG1X_RS05325 | -
NPTHALDOR: 1-Naphthaldehyde: NAD+ Oxidoreductase | 1-Naphthaldehyde + H2O + NAD+ <=> alpha-Naphthoic acid + 2 H+ + NADH | cytosol | - | WP_002381968.1 or OG1X_RS05325 | -
NPTHLTOR: 2-Naphthaldehyde: NAD+ Oxidoreductase | 2-Naphthaldehyde + H2O + NAD+ <=> beta-Naphthoic acid + 2 H+ + NADH | cytosol | - | WP_002381968.1 or OG1X_RS05325 | -
PPDMCOR: 2-phenyl-1,3-propanediol monocarbamate:NAD+ oxidoreductase | 2-Phenyl-1,3-propanediol monocarbamate + NAD+ <=> 3-Carbamoyl-2-phenylpropionaldehyde + H+ + NADH | cytosol | - | OG1X_RS14280 or OG1X_RS07995 or WP_002413867.1 or WP_002382342.1 or WP_002359028.1 or OG1X_RS13265 | -
SMCNPT: ATP:streptomycin 6-phosphotransferase | ATP + Streptomycin <=> ADP + Streptomycin 6-phosphate | cytosol | - | OG1X_RS11315 or WP_002355594.1 | -
TCLPOR: trans-3-Chloro-2-propene-1-ol:NAD+ oxidoreductase | NAD+ + trans-3-Chloro-2-propene-1-ol <=> H+ + NADH + trans-3-Chloroallyl aldehyde | cytosol | - | WP_002413867.1 or OG1X_RS14280 or OG1X_RS07995 or WP_002382342.1 or OG1X_RS13265 or WP_002359028.1 | -
TDHBDOR: trans-1,2-dihydrobenzene-1,2-diol:NADP+ oxidoreductase | NADP+ + trans-1,2-Dihydrobenzene-1,2-diol <=> Catechol + 2 H+ + NADPH | cytosol | - | WP_002413604.1 | -
TIMNPOR: 6-thioinosine 5-monophosphate:NAD+ oxidoreductase | 6-Thioinosine 5-monophosphate + H2O + NAD+ <=> 6-Thioxanthine 5-monophosphate + H+ + NADH | cytosol | - | WP_002355966.1 | -
VMCNPT: ATP:viomycin O-phosphotransferase | ATP + Viomycin <=> ADP + H+ + O-Phosphoviomycin | cytosol | - | OG1X_RS09845 or WP_002356519.1 or WP_002356498.1 or WP_002355572.1 or WP_002387466.1 | -